# TCA Cycle (SMP0515898)

Organism: Salmonella enterica subsp. enterica serovar Gallinarum str. 287/91
Category: Metabolite Pathway / Metabolic
Propagated by homology from SMP0000802

## Summary
The citric acid cycle (also named tricarboxylic acid (TCA) cycle or the Krebs cycle), is a collection of 9 enzyme-catalyzed chemical reactions that occur in all living cells undergoing aerobic respiration. The citric acid cycle itself was officially identified in 1937 by Hans Adolf Krebs, who received the Nobel Prize for this discovery in 1953. In eukaryotes, the citric acid cycle occurs in the mitochondria. In prokaryotes, the TCA cycle occurs in the cytoplasm. The TCA cycle starts with acetyl-CoA, which is the “fuel†for the entire cycle. This important molecule comes from the breakdown of glycogen (a stored form of glucose), fats, and many amino acids. At beginning, acetyl-CoA first transfers its 2-carbon acetyl group to the 4-carbon acceptor compound called oxaloacetate to form the 6-carbon compound (citrate) for which the cycle is named. The resulting citrate will have numbers of chemical transformations, whereby it loses one carboxyl group (leading to the 5-carbon compound called alpha-ketoglutarate) and then a second carboxyl group (leading to the 4-carbon compound called succinate). Succinate molecule is further oxidized to fumarate, then malate and finally oxaloacetate. The regeneration of the 4-carbon oxaloacetate, allows the TCA cycle to continue. Oxidation step generates energy that is transferring energy-rich electrons for NAD+ to form NADH in TCA cycle. Each acetyl group will generate 3 NADH in TCA cycle.